Organism: Homo sapiens
Category: Metabolite Pathway / Metabolic

## Description
A triglyceride (TG, triacylglycerol, TAG, or triacylglyceride) is an ester derived from glycerol and three fatty acids. Triglycerides are the main constituents of body fat in humans and other animals, as well as vegetable fat. They are also present in the blood to enable the bidirectional transference of adipose fat and blood glucose from the liver, and are a major component of human skin oils. (Wikipedia) De novo biosynthesis of triglycerides is also known as the phosphatidic acid pathway, and it is mainly associated with the liver and adipose tissue. All membrane-localized enzymes are coloured dark green in the image. First, dihydroxyacetone phosphate (or glycerone phosphate) from glycolysis is used by the cytosolic enzyme glycerol-3-phosphate dehydrogenase [NAD(+)] to synthesize sn-glycerol 3-phosphate. Second, the mitochondrial outer membrane enzyme glycerol-3-phosphate acyltransferase esterifies an acyl-group to the sn-1 position of sn-glycerol 3-phosphate to form 1-acyl-sn-glycerol 3-phosphate (lysophosphatidic acid or LPA). The next three steps are localized to the endoplasmic reticulum membrane. The enzyme 1-acyl-sn-glycerol-3-phosphate acyltransferase converts LPA into phosphatidic acid (1,2-diacyl-sn-glycerol 3-phosphate) by esterifying an acyl-group to the sn-2 position of the glycerol backbone. Next, magnesium-dependent phosphatidate phosphatase catalyzes the conversion of phosphatidic acid into diacylglycerol. Last, the enzyme diacylglycerol O-acyltransferase synthesizes triacylglycerol from diacylglycerol and a fatty acyl-CoA.

## Proteins
Glycerol-3-phosphate acyltransferase 1, mitochondrial (GPAM, Q9HCL2); Glycerol-3-phosphate dehydrogenase [NAD(+)], cytoplasmic (GPD1, P21695); 1-acyl-sn-glycerol-3-phosphate acyltransferase alpha (AGPAT1, Q99943); Diacylglycerol O-acyltransferase 1 (DGAT1, O75907); Phosphatidate phosphatase LPIN1 (LPIN1, Q14693)

## Metabolites
Coenzyme A; DG(i-21:0/i-13:0/0:0); Dihydroxyacetone phosphate; Glycerol 3-phosphate; Hydrogen Ion; Isoheneicosanoyl-CoA; Isotetracosanoyl-CoA; Isotridecanoyl-CoA; LPA(i-21:0/0:0); NAD; NADH; PA(i-21:0/i-13:0); Phosphate; TG(i-21:0/i-13:0/i-24:0); Water

## Reactions
1. NADH + Dihydroxyacetone phosphate + Hydrogen Ion => NAD + Glycerol 3-phosphate; catalyst: Glycerol-3-phosphate dehydrogenase [NAD(+)], cytoplasmic (GPD1)
2. Isoheneicosanoyl-CoA + Glycerol 3-phosphate => Coenzyme A + LPA(i-21:0/0:0); catalyst: Glycerol-3-phosphate acyltransferase 1, mitochondrial (GPAM)
3. LPA(i-21:0/0:0) + Isotridecanoyl-CoA => Coenzyme A + PA(i-21:0/i-13:0); catalyst: 1-acyl-sn-glycerol-3-phosphate acyltransferase alpha (AGPAT1)
4. PA(i-21:0/i-13:0) + Water => DG(i-21:0/i-13:0/0:0) + Phosphate; catalyst: Phosphatidate phosphatase LPIN1 (LPIN1)
5. Isotetracosanoyl-CoA + DG(i-21:0/i-13:0/0:0) => Coenzyme A + TG(i-21:0/i-13:0/i-24:0); catalyst: Diacylglycerol O-acyltransferase 1 (DGAT1)

## Linked pathways
Glycolysis via Dihydroxyacetone phosphate

## References
PMID 18238778, PMID 21873652, PMID 16214399, PMID 8944226, PMID 24549054, PMID 7772607, PMID 14702039, PMID 17974005

Pathway: De Novo Triacylglycerol Biosynthesis TG(i-21:0/i-13:0/i-24:0) (SMP0041287, PW042191)